# Xylene degradation - Acinetobacter sp. NCu2D-2
KEGG pathway aciu00622
Organism: Acinetobacter sp. NCu2D-2 (Prokaryotes > Bacteria > other Gammaproteobacteria > Acinetobacter)
Genes are placed on KEGG's reference pathway by orthology. The organism may not use every step.
Class: Metabolism > Xenobiotics biodegradation and metabolism

[Reactions]
- 2-Hydroxy-2,4-pentadienoate => 4-Hydroxy-2-oxopentanoate. 2-Hydroxy-2,4-pentadienoate + H2O <=> 4-Hydroxy-2-oxopentanoate (R02601, EC 4.2.1.80). Catalysed by 2-keto-4-pentenoate hydratase: A3K93_01255.
- 4-Hydroxy-2-oxopentanoate => Pyruvate + Acetaldehyde. Acetaldehyde + Pyruvate <=> 4-Hydroxy-2-oxopentanoate (R00750, EC 4.1.3.39). Catalysed by 4-hydroxy-2-oxovalerate/4-hydroxy-2-oxohexanoate aldolase: A3K93_01265.
- Acetaldehyde <=> Acetyl-CoA. Acetaldehyde + CoA + NAD+ <=> Acetyl-CoA + NADH + H+ (R00228, EC 1.2.1.10). Catalysed by acetaldehyde/propanal dehydrogenase: A3K93_01260.
- 2-Hydroxy-5-methyl-cis,cis-muconic semialdehyde => 2-Hydroxy-cis-hex-2,4-dienoate. 2-Hydroxy-5-methyl-cis,cis-muconic semialdehyde + H2O <=> Formate + 2-Hydroxy-cis-hex-2,4-dienoate (R05865, EC 3.7.1.9). Catalysed by 2-hydroxymuconate-semialdehyde hydrolase: A3K93_01280.
- 4-Hydroxy-2-oxohexanoic acid => Pyruvate + Propanal. Propanal + Pyruvate <=> 4-Hydroxy-2-oxohexanoic acid (R05298, EC 4.1.3.43). Catalysed by 4-hydroxy-2-oxovalerate/4-hydroxy-2-oxohexanoate aldolase: A3K93_01265.
- Propanal <=> Propanoyl-CoA. Propanal + NAD+ + CoA <=> Propanoyl-CoA + NADH + H+ (R09097, EC 1.2.1.87). Catalysed by acetaldehyde/propanal dehydrogenase: A3K93_01260.
